One subsystem of output_pathwaytools_CFT073 (PaulineGHG/aucomana), a genome-scale metabolic model of an organism or community that the file does not name: 4 reactions and 5 genes.

1. Mannose-1-phosphate guanylyltransferase
   H+ + GTP + α-D-mannose 1-phosphate -> GDP-α-D-mannose + diphosphate  (cytosol)
   Genes: c2575

2. Glucose-6-phosphate isomerase
   D-glucopyranose 6-phosphate <-> β-D-fructofuranose 6-phosphate  (cytosol)
   Genes: c4991

3. Mannose-6-phosphate isomerase
   D-mannopyranose 6-phosphate <-> β-D-fructofuranose 6-phosphate  (cytosol)
   Genes: c2005

4. Phosphomannomutase
   α-D-mannose 1-phosphate <-> D-mannopyranose 6-phosphate  (cytosol)
   Genes: (c2573) or (c2557)

Subsystem: GDP-mannose biosynthesis